Organism: Saccharomyces cerevisiae S288C
Source: YMDB

## Metabolites
Coenzyme A; Glycerol 3-phosphate; Pyrophosphate; LPA(16:0/0:0); Cytidine triphosphate; Palmityl-CoA; Dihydroxyacetone phosphate; Cytidine monophosphate; NADPH; NADP; hexadec-2-enoyl-CoA; palmitoyl-CoA; hydron; water; phosphate; PA(12:0/16:1(9Z)); PA(16:0/16:1(9Z)); CL(12:0/16:1(9Z)/16:1(11Z)/22:1(9Z)); 1-MLCL(0:0/16:0/16:0/16:0); 2-MLCL(16:0/16:0/16:0/0:0); CDP-DG(12:0/16:1(9Z)); CDP-DG(16:1(11Z)/22:1(9Z)); PGP(16:0/16:0); PG(16:0/16:0); Glycerone phosphate

Pathway: Cardiolipin Biosynthesis CL(12:0/16:1(9Z)/16:1(11Z)/22:1(9Z)) (PW007413)